Purine metabolism in an organism or community that the file does not name
Subsystem of GCF_018458805.1 (pascalaldo/bigg_models_data), a genome-scale metabolic model of an organism or community that the file does not name. It holds 7 reactions and 4 genes.
The model file names no subsystems; reactions are grouped by the subsystem or pathway that their identifiers have in BiGG, VMH, KEGG or MetaCyc, so a group may be only a fragment of its pathway.

1. DGTP:pyruvate 2-O-phosphotransferase, cytosol (AGPOP), EC 2.7.1.40
   DGDP + H+ + Phosphoenolpyruvate => DGTP + Pyruvate  (cytosol)
   Genes: CLOINNGCF_018458805_02670

2. ANTDR
   ATP + Reduced FMN => DATP + FMN C17H19N4O9P + H2O  (cytosol)
   Genes: CLOINNGCF_018458805_10755

3. GDPDPKE
   ATP + GTP + 6 H+ => AMP + PppGpp  (cytosol)
   Genes: CLOINNGCF_018458805_03070

4. PPGPPDPE
   H2O + PppGpp => GTP + 7 H+ + Diphosphate  (cytosol)
   Genes: CLOINNGCF_018458805_03070

5. Nucleoside diphosphate kinase  ATPIDP (NDPK9), EC 2.7.4.6
   ATP + IDP <=> ADP + ITP  (cytosol)
   Genes: CLOINNGCF_018458805_04555

6. RNTR2_2
   Reduced FMN + GTP => DGTP + FMN C17H19N4O9P + H2O  (cytosol)
   Genes: CLOINNGCF_018458805_10755

7. DATP:pyruvate O2-phosphotransferase Purine metabolism EC:2.7.1.40 (r0280)
   DADP + H+ + Phosphoenolpyruvate => DATP + Pyruvate  (cytosol)
   Genes: CLOINNGCF_018458805_02670